Organism: Bos taurus
Category: Metabolic

Steps
1. NADH + Dihydroxyacetone phosphate + Hydrogen Ion => NAD + Glycerol 3-phosphate; catalyst: Glycerol-3-phosphate dehydrogenase [NAD(+)], cytoplasmic (GPD1)
2. Isoheneicosanoyl-CoA + Glycerol 3-phosphate => Coenzyme A + LPA(i-21:0/0:0); catalyst: Dihydroxyacetone phosphate acyltransferase (GNPAT)
3. Transport: LPA(i-21:0/0:0) [Mitochondrial Outer Membrane] => LPA(i-21:0/0:0) [Endoplasmic Reticulum Membrane]
4. Isoheneicosanoyl-CoA + LPA(i-21:0/0:0) => Coenzyme A + PA(i-21:0/i-21:0); catalyst: 1-acyl-sn-glycerol-3-phosphate acyltransferase alpha (AGPAT1)
5. Water + PA(i-21:0/i-21:0) => DG(i-21:0/i-21:0/0:0) + Phosphate; catalyst: Lipin 1 (LPIN1)
6. DG(i-21:0/i-21:0/0:0) + Isotetradecanoyl-CoA => Coenzyme A + TG(i-21:0/i-21:0/i-14:0); catalyst: Diacylglycerol O-acyltransferase 1 (DGAT1)

Linked pathways
Glycolysis via Dihydroxyacetone phosphate

Proteins
Glycerol-3-phosphate dehydrogenase [NAD(+)], cytoplasmic (GPD1, Q5EA88); Dihydroxyacetone phosphate acyltransferase (GNPAT, A4IF87); Lipin 1 (LPIN1, E1BPE8); Diacylglycerol O-acyltransferase 1 (DGAT1, Q8MK44); 1-acyl-sn-glycerol-3-phosphate acyltransferase alpha (AGPAT1, Q95JH2)

Metabolites
Coenzyme A; DG(i-21:0/i-21:0/0:0); Dihydroxyacetone phosphate; Glycerol 3-phosphate; Hydrogen Ion; Isoheneicosanoyl-CoA; Isotetradecanoyl-CoA; LPA(i-21:0/0:0); NAD; NADH; PA(i-21:0/i-21:0); Phosphate; TG(i-21:0/i-21:0/i-14:0); Water

Summary
A triglyceride (TG, triacylglycerol, TAG, or triacylglyceride) is an ester derived from glycerol and three fatty acids. Triglycerides are the main constituents of body fat in humans and other animals, as well as vegetable fat. They are also present in the blood to enable the bidirectional transference of adipose fat and blood glucose from the liver, and are a major component of human skin oils (Wikipedia). De novo biosynthesis of triglycerides is also known as the phosphatidic acid pathway, and it is mainly associated with the liver and adipose tissue. All membrane-localized enzymes are coloured dark green in the image. First, dihydroxyacetone phosphate (or glycerone phosphate) from glycolysis is used by the cytosolic enzyme glycerol-3-phosphate dehydrogenase [NAD(+)] to synthesize sn-glycerol 3-phosphate. Second, the mitochondrial outer membrane enzyme glycerol-3-phosphate acyltransferase esterifies an acyl-group to the sn-1 position of sn-glycerol 3-phosphate to form 1-acyl-sn-glycerol 3-phosphate (lysophosphatidic acid or LPA). The next three steps are localized to the endoplasmic reticulum membrane. The enzyme 1-acyl-sn-glycerol-3-phosphate acyltransferase converts LPA into phosphatidic acid (1,2-diacyl-sn-glycerol 3-phosphate) by esterifying an acyl-group to the sn-2 position of the glycerol backbone. Next, magnesium-dependent phosphatidate phosphatase catalyzes the conversion of phosphatidic acid into diacylglycerol. Last, the enzyme diacylglycerol O-acyltransferase synthesizes triacylglycerol from diacylglycerol and a fatty acyl-CoA.

Pathway: De Novo Triacylglycerol Biosynthesis TG(i-21:0/i-21:0/i-14:0) (SMP0111475, PW112518)